One subsystem of ArabidopsisCoreModel (emilpaulitz/PCM), a genome-scale metabolic model of Arabidopsis thaliana: 4 reactions and 3 genes.

reaction | equation | compartment | EC | gene rule | PMID
Pro dehydrogenase | NAD+ + L-Proline → 2 H+ + NADH + 1-Pyrroline-5-carboxylate | mitochondrion | 1.5.5.2 | ERD5 or AT5G38710 | -
P5C dehydrogenase | NAD+ + 2 H2O + 1-Pyrroline-5-carboxylate → H+ + NADH + L-Glutamate | mitochondrion | 1.2.1.88 | ALDH12A1 | -
P5C dehydrogenase | 2 H2O + NADP+ + 1-Pyrroline-5-carboxylate → H+ + NADPH + L-Glutamate | mitochondrion | 1.2.1.88 | ALDH12A1 | -
Pro dehydrogenase | NADP+ + L-Proline → 2 H+ + NADPH + 1-Pyrroline-5-carboxylate | mitochondrion | 1.5.5.2 | ERD5 or AT5G38710 | -

Genes: ERD5, AT5G38710, ALDH12A1

Subsystem: proline degradation